# Cardiolipin Biosynthesis CL(15:0/15:0/i-20:0/a-21:0) (SMP0204639)

Organism: Homo sapiens
Category: Metabolite Pathway / Metabolic

## Description
Cardiolipin (CL) is an important component of the inner mitochondrial membrane where it constitutes about 20% of the total lipid composition. It is essential for the optimal function of numerous enzymes that are involved in mitochondrial energy metabolism (Wikipedia). Cardiolipin biosynthesis occurs mainly in the mitochondria, but there also exists an alternative synthesis route for CDP-diacylglycerol that takes place in the endoplasmic reticulum. This second route may supplement this pathway. All membrane-localized enzymes are coloured dark green in the image. First, dihydroxyacetone phosphate (or glycerone phosphate) from glycolysis is used by the cytosolic enzyme glycerol-3-phosphate dehydrogenase [NAD(+)] to synthesize sn-glycerol 3-phosphate. Second, the mitochondrial outer membrane enzyme glycerol-3-phosphate acyltransferase esterifies an acyl-group to the sn-1 position of sn-glycerol 3-phosphate to form 1-acyl-sn-glycerol 3-phosphate (lysophosphatidic acid or LPA). Third, the enzyme 1-acyl-sn-glycerol-3-phosphate acyltransferase converts LPA into phosphatidic acid (PA or 1,2-diacyl-sn-glycerol 3-phosphate) by esterifying an acyl-group to the sn-2 position of the glycerol backbone. PA is then transferred to the inner mitochondrial membrane to continue cardiolipin synthesis. Fourth, magnesium-dependent phosphatidate cytidylyltransferase catalyzes the conversion of PA into CDP-diacylglycerol. Fifth, CDP-diacylglycerol--glycerol-3-phosphate 3-phosphatidyltransferase synthesizes phosphatidylglycerophosphate (PGP). Sixth, phosphatidylglycerophosphatase and protein-tyrosine phosphatase dephosphorylates PGP to form phosphatidylglycerol (PG). Last, cardiolipin synthase catalyzes the synthesis of cardiolipin by transferring a phosphatidyl group from a second CDP-diacylglycerol to PG. It requires a divalent metal cation cofactor.

## Proteins
Glycerol-3-phosphate dehydrogenase [NAD(+)], cytoplasmic (GPD1, P21695); 1-Acyl-sn-glycerol-3-phosphate acyltransferase epsilon (AGPAT5, Q9NUQ2); Phosphatidate cytidylyltransferase 2 (CDS2, O95674); CDP-diacylglycerol--glycerol-3-phosphate 3-phosphatidyltransferase, mitochondrial (PGS1, Q32NB8); Phosphatidylglycerophosphatase and protein-tyrosine phosphatase 1 (PTPMT1, Q8WUK0); Cardiolipin synthase (CRLS1, Q9UJA2); Glycerol-3-phosphate acyltransferase

## Genes in the diagram
GPAM

## Metabolites
CDP-DG(15:0/15:0); CDP-DG(i-20:0/a-21:0); Coenzyme A; Cytidine monophosphate; Cytidine triphosphate; Dihydroxyacetone phosphate; Glycerol 3-phosphate; Hydrogen Ion; LysoPA(15:0/0:0); NAD; NADH; PA(15:0/15:0); Pentadecanoyl-CoA; PG(16:0/16:0); PGP(15:0/15:0); Phosphate; Pyrophosphate; Water

## Reactions among these elements
1. Dihydroxyacetone phosphate + NADH => Glycerol 3-phosphate + NAD; catalyst: Glycerol-3-phosphate dehydrogenase [NAD(+)], cytoplasmic (GPD1)
2. CDP-DG(15:0/15:0) + Glycerol 3-phosphate => PGP(15:0/15:0) + Cytidine monophosphate; catalyst: CDP-diacylglycerol--glycerol-3-phosphate 3-phosphatidyltransferase, mitochondrial
3. Pentadecanoyl-CoA + Glycerol 3-phosphate => Coenzyme A + LysoPA(15:0/0:0); catalyst: Glycerol-3-phosphate acyltransferase (GPAM), glycerol-3-phosphate acyltransferase
4. LysoPA(15:0/0:0) + Pentadecanoyl-CoA => Coenzyme A + PA(15:0/15:0); catalyst: 1-Acyl-sn-glycerol-3-phosphate acyltransferase epsilon

## References
PMID 16678169, PMID 21173190, PMID 22409430, PMID 16460752, PMID 24549054, PMID 7772607, PMID 14702039, PMID 17974005